# alpha-Linolenic acid metabolism - Burkholderia mallei NCTC 10229
KEGG pathway bml00592
Organism: Burkholderia mallei NCTC 10229 (Prokaryotes > Bacteria > Betaproteobacteria > Burkholderia)
Derived from the reference map by orthology, which does not show that the pathway is active here.
Class: Metabolism > Lipid metabolism

Reactions:
3-Oxo-OPC8-CoA => OPC6-CoA. OPC6-CoA + Acetyl-CoA <=> CoA + 3-Oxo-OPC8-CoA (R07891, EC 2.3.1.16). Catalysed by acetyl-CoA acyltransferase: BMA10229_A2332.
3-Oxo-OPC6-CoA => OPC4-CoA. OPC4-CoA + Acetyl-CoA <=> CoA + 3-Oxo-OPC6-CoA (R07895, EC 2.3.1.16). Catalysed by acetyl-CoA acyltransferase: BMA10229_A2332.
3-Oxo-OPC4-CoA => (+)-7-Isojasmonic acid CoA. (+)-7-Isojasmonic acid CoA + Acetyl-CoA <=> CoA + 3-Oxo-OPC4-CoA (R07899, EC 2.3.1.16). Catalysed by acetyl-CoA acyltransferase: BMA10229_A2332.
